A KEGG organism pathway
Organism: Shewanella baltica OS185 (Prokaryotes > Bacteria > other Gammaproteobacteria > Shewanella)
Genes are placed on KEGG's reference pathway by orthology. The organism may not use every step.

[Reaction sequence 1 (genes listed for only part of it)]
(1) GTP => Formamidopyrimidine nucleoside triphosphate. GTP + H2O <=> Formamidopyrimidine nucleoside triphosphate (R00428, EC 3.5.4.16). Catalysed by GTP cyclohydrolase IA: Shew185_0371.
(2) Formamidopyrimidine nucleoside triphosphate => 2,5-Diaminopyrimidine nucleoside triphosphate. Formamidopyrimidine nucleoside triphosphate + H2O <=> 2,5-Diaminopyrimidine nucleoside triphosphate + Formate (R05046, EC 3.5.4.16). Catalysed by GTP cyclohydrolase IA: Shew185_0371.
(3) 2,5-Diaminopyrimidine nucleoside triphosphate <=> 2,5-Diamino-6-(5'-triphosphoryl-3',4'-trihydroxy-2'-oxopentyl)-amino-4-oxopyrimidine (R05048, EC 3.5.4.16). Catalysed by GTP cyclohydrolase IA: Shew185_0371.
(4) 2,5-Diamino-6-(5'-triphosphoryl-3',4'-trihydroxy-2'-oxopentyl)-amino-4-oxopyrimidine => 7,8-Dihydroneopterin 3'-triphosphate. 7,8-Dihydroneopterin 3'-triphosphate + H2O <=> 2,5-Diamino-6-(5'-triphosphoryl-3',4'-trihydroxy-2'-oxopentyl)-amino-4-oxopyrimidine (R04639, EC 3.5.4.16). Catalysed by GTP cyclohydrolase IA: Shew185_0371.
(5) 7,8-Dihydroneopterin 3'-triphosphate => Dihydroneopterin phosphate. Reaction R04638. No gene is listed for this step.
(6) Dihydroneopterin phosphate => 7,8-Dihydroneopterin. Reaction R04621. No gene is listed for this step.
Alternative to steps 5-6: 7,8-Dihydroneopterin 3'-triphosphate => 7,8-Dihydroneopterin. 7,8-Dihydroneopterin 3'-triphosphate + 3 H2O <=> 7,8-Dihydroneopterin + 3 Orthophosphate (R04620, EC 3.1.3.1). Catalysed by alkaline phosphatase: Shew185_0664, Shew185_0665, Shew185_0807; alkaline phosphatase D: Shew185_3654.
(7) 7,8-Dihydroneopterin => 6-(Hydroxymethyl)-7,8-dihydropterin. 7,8-Dihydroneopterin <=> Glycolaldehyde + 6-(Hydroxymethyl)-7,8-dihydropterin (R03504, EC 4.1.2.25). Catalysed by 7,8-dihydroneopterin aldolase/epimerase/oxygenase: Shew185_1194.
(8) 6-(Hydroxymethyl)-7,8-dihydropterin => 6-Hydroxymethyl-7,8-dihydropterin diphosphate. ATP + 6-(Hydroxymethyl)-7,8-dihydropterin <=> AMP + 6-Hydroxymethyl-7,8-dihydropterin diphosphate (R03503, EC 2.7.6.3). Catalysed by 2-amino-4-hydroxy-6-hydroxymethyldihydropteridine diphosphokinase: Shew185_0846, Shew185_1195.
(9) From the product of step 7: 6-(Hydroxymethyl)-7,8-dihydropterin => Dihydropteroate. 6-(Hydroxymethyl)-7,8-dihydropterin + 4-Aminobenzoate <=> Dihydropteroate + H2O (R03066, EC 2.5.1.15). Catalysed by dihydropteroate synthase: Shew185_3286.
(10) From the product of step 8: 6-Hydroxymethyl-7,8-dihydropterin diphosphate => Dihydropteroate. 6-Hydroxymethyl-7,8-dihydropterin diphosphate + 4-Aminobenzoate <=> Diphosphate + Dihydropteroate (R03067, EC 2.5.1.15). Catalysed by dihydropteroate synthase: Shew185_3286.
(11) Dihydropteroate => Dihydrofolate. ATP + Dihydropteroate + L-Glutamate <=> ADP + Orthophosphate + Dihydrofolate (R02237, EC 6.3.2.12, 6.3.2.17). Catalysed by dihydrofolate synthase / folylpolyglutamate synthase: Shew185_2758.
(12) Dihydrofolate <=> Tetrahydrofolate. Tetrahydrofolate + NAD+ <=> Dihydrofolate + NADH + H+ (R00936, EC 1.5.1.3). Catalysed by dihydrofolate reductase: Shew185_1041; dihydromonapterin reductase / dihydrofolate reductase: Shew185_3683. Alternatively: Tetrahydrofolate + NADP+ <=> Dihydrofolate + NADPH + H+ (R00939, EC 1.5.1.3). Catalysed by dihydrofolate reductase: Shew185_1041; dihydromonapterin reductase / dihydrofolate reductase: Shew185_3683.

[Reaction sequence 2 (genes listed for only part of it)]
(1) GTP => Formamidopyrimidine nucleoside triphosphate. Reaction R00428 (Shew185_0371), as in step 1 of reaction sequence 1.
(2) Formamidopyrimidine nucleoside triphosphate => 2,5-Diaminopyrimidine nucleoside triphosphate. Reaction R05046 (Shew185_0371), as in step 2 of reaction sequence 1.
(3) 2,5-Diaminopyrimidine nucleoside triphosphate => 2,5-Diamino-6-(5'-triphosphoryl-3',4'-trihydroxy-2'-oxopentyl)-amino-4-oxopyrimidine. Reaction R05048 (Shew185_0371), as in step 3 of reaction sequence 1.
(4) 2,5-Diamino-6-(5'-triphosphoryl-3',4'-trihydroxy-2'-oxopentyl)-amino-4-oxopyrimidine => 7,8-Dihydroneopterin 3'-triphosphate. Reaction R04639 (Shew185_0371), as in step 4 of reaction sequence 1.
(5) 7,8-Dihydroneopterin 3'-triphosphate => 6-Carboxy-5,6,7,8-tetrahydropterin. Reaction R09959. No gene is listed for this step.
(6) 6-Carboxy-5,6,7,8-tetrahydropterin => 7-Carboxy-7-carbaguanine. 6-Carboxy-5,6,7,8-tetrahydropterin <=> 7-Carboxy-7-carbaguanine + Ammonia (R10002, EC 4.3.99.3). Catalysed by 7-carboxy-7-deazaguanine synthase: Shew185_2116.
(7) 7-Carboxy-7-carbaguanine => 7-Cyano-7-carbaguanine. 2 ATP + Ammonia + 7-Carboxy-7-carbaguanine <=> 2 AMP + 2 Diphosphate + 7-Cyano-7-carbaguanine (R09978, EC 6.3.4.20). Catalysed by 7-cyano-7-deazaguanine synthase: Shew185_2115.
(8) 7-Cyano-7-carbaguanine => 7-Aminomethyl-7-carbaguanine. 7-Aminomethyl-7-carbaguanine + 2 NADP+ <=> 7-Cyano-7-carbaguanine + 2 NADPH + 2 H+ (R07605, EC 1.7.1.13). Catalysed by 7-cyano-7-deazaguanine reductase: Shew185_1425.

[Further reactions]
GTP => 2,5-Diamino-6-(5-phospho-D-ribosylamino)pyrimidin-4(3H)-one. GTP + 4 H2O <=> Formate + 2,5-Diamino-6-(5-phospho-D-ribosylamino)pyrimidin-4(3H)-one + 2 Orthophosphate (R00425, EC 3.5.4.25). Catalysed by GTP cyclohydrolase II: Shew185_1653; 3,4-dihydroxy 2-butanone 4-phosphate synthase / GTP cyclohydrolase II: Shew185_3156.
7,8-Dihydroneopterin 3'-triphosphate <=> 7,8-Dihydromonapterin 3'-triphosphate (R11082, EC 5.1.99.7). Catalysed by D-erythro-7,8-dihydroneopterin triphosphate epimerase: Shew185_2703.
7,8-Dihydroneopterin => 7,8-Dihydroxanthopterin. 7,8-Dihydroneopterin + Oxygen <=> 7,8-Dihydroxanthopterin + Formate + Glycolaldehyde (R11037, EC 1.13.11.81). Catalysed by 7,8-dihydroneopterin aldolase/epimerase/oxygenase: Shew185_1194.
7,8-Dihydroneopterin <=> 7,8-Dihydromonapterin (R11073, EC 5.1.99.8). Catalysed by 7,8-dihydroneopterin aldolase/epimerase/oxygenase: Shew185_1194.
7,8-Dihydromonapterin => 5,6,7,8-Tetrahydromonapterin. 5,6,7,8-Tetrahydromonapterin + NADP+ <=> 7,8-Dihydromonapterin + NADPH + H+ (R11019, EC 1.5.1.50). Catalysed by dihydromonapterin reductase / dihydrofolate reductase: Shew185_3683.
Dihydrofolate <=> Folate. Dihydrofolate + NAD+ <=> Folate + NADH + H+ (R02235, EC 1.5.1.3). Catalysed by dihydrofolate reductase: Shew185_1041.
Folate => Tetrahydrofolate. Tetrahydrofolate + 2 NAD+ <=> Folate + 2 NADH + 2 H+ (R00937, EC 1.5.1.3). Catalysed by dihydrofolate reductase: Shew185_1041.
Tetrahydrofolate <=> THF-L-glutamate. ATP + Tetrahydrofolate + L-Glutamate <=> ADP + Orthophosphate + THF-L-glutamate (R00942, EC 6.3.2.17). Catalysed by dihydrofolate synthase / folylpolyglutamate synthase: Shew185_2758.
Folate => Tetrahydrofolate. Tetrahydrofolate + 2 NADP+ <=> Folate + 2 NADPH + 2 H+ (R00940, EC 1.5.1.3). Catalysed by dihydrofolate reductase: Shew185_1041.
Dihydrofolate <=> Folate. Dihydrofolate + NADP+ <=> Folate + NADPH + H+ (R02236, EC 1.5.1.3). Catalysed by dihydrofolate reductase: Shew185_1041.
Tetrahydrobiopterin => 4a-Hydroxytetrahydrobiopterin. L-Phenylalanine + Tetrahydrobiopterin + Oxygen <=> L-Tyrosine + 4a-Hydroxytetrahydrobiopterin (R07211, EC 1.14.16.1). Catalysed by phenylalanine-4-hydroxylase: Shew185_1479.
4a-Hydroxytetrahydrobiopterin => Dihydrobiopterin. 4a-Hydroxytetrahydrobiopterin <=> Dihydrobiopterin + H2O (R04734, EC 4.2.1.96). Catalysed by 4a-hydroxytetrahydrobiopterin dehydratase: Shew185_1480.
7,8-Dihydrobiopterin => Tetrahydrobiopterin. Tetrahydrobiopterin + NADP+ <=> 7,8-Dihydrobiopterin + NADPH + H+ (R11765, EC 1.5.1.3). Catalysed by dihydrofolate reductase: Shew185_1041.
Chorismate => 4-Amino-4-deoxychorismate. Chorismate + L-Glutamine <=> 4-Amino-4-deoxychorismate + L-Glutamate (R01716, EC 2.6.1.85). Catalysed by para-aminobenzoate synthetase component II: Shew185_3758; para-aminobenzoate synthetase component I: Shew185_1943.
4-Amino-4-deoxychorismate => 4-Aminobenzoate. 4-Amino-4-deoxychorismate <=> 4-Aminobenzoate + Pyruvate (R05553, EC 4.1.3.38). Catalysed by 4-amino-4-deoxychorismate lyase: Shew185_2454.
THF-polyglutamate <=> THF-polyglutamate. ATP + THF-polyglutamate(n) + L-Glutamate <=> ADP + Orthophosphate + THF-polyglutamate(n+1) (R04241, EC 6.3.2.17). Catalysed by dihydrofolate synthase / folylpolyglutamate synthase: Shew185_2758.

[Other genes on the map]
[EC:3.1.3.1]
Shew185_0277: molybdenum cofactor biosynthesis protein
Shew185_4322: molybdenum cofactor biosynthesis protein
Shew185_0278: molybdenum cofactor biosynthesis protein

The pathway described above: Folate biosynthesis - Shewanella baltica OS185
KEGG pathway sbm00790
Class: Metabolism > Metabolism of cofactors and vitamins

[Modules complete in this genome]
Tetrahydrofolate biosynthesis, GTP => THF (M00126)
